Transport in an organism or community that the file does not name
Subsystem of iCW773_rump (kaistsystemsbiology/MEResource), a genome-scale metabolic model of an organism or community that the file does not name. It holds 16 reactions and 1 gene.
The model file names no subsystems; reactions are grouped by the subsystem or pathway that their identifiers have in BiGG, VMH, KEGG or MetaCyc, so a group may be only a fragment of its pathway.

reaction | equation | compartment | EC | gene rule | PMID
PTS system, sucrose-specific IIA component | H2O [cytoplasm] + Sucrose [extracellular] -> D-Fructose 6-phosphate [cytoplasm] + D-Glucose 6-phosphate [cytoplasm] | several | - | cg3365 [g475] | -
adenosine transport in via proton symport, reversible | Adenosine [extracellular] + H+ [extracellular] <-> Adenosine [cytoplasm] + H+ [cytoplasm] | several | - | - | -
biotin-carboxyl-carrier-protein:carbon-dioxide ligase (ADP-forming) | ATP [cytoplasm] + Holo-[carboxylase] [extracellular] + Bicarbonate [cytoplasm] <-> ADP [cytoplasm] + Carboxybiotin-carboxyl-carrier protein [cytoplasm] + H+ [cytoplasm] + Phosphate [cytoplasm] | several | - | - | -
D-lactate transport via proton symport | H+ [extracellular] + D-Lactate [extracellular] <-> H+ [cytoplasm] + D-Lactate [cytoplasm] | several | - | - | -
inosine transport in via proton symport, reversible | H+ [extracellular] + Inosine [extracellular] <-> H+ [cytoplasm] + Inosine [cytoplasm] | several | - | - | -
L-lactate reversible transport via proton symport | H+ [extracellular] + L-Lactate [extracellular] <-> H+ [cytoplasm] + L-Lactate [cytoplasm] | several | - | - | -
L-proline transport out via proton antiport | H+ [extracellular] + L-Proline [cytoplasm] -> H+ [cytoplasm] + L-Proline [extracellular] | several | - | - | -
L-trp transport via ABC system | ATP [cytoplasm] + H2O [cytoplasm] + L-Tryptophan [extracellular] -> ADP [cytoplasm] + H+ [cytoplasm] + Phosphate [cytoplasm] + L-Tryptophan [cytoplasm] | several | - | - | -
phospho-L-tyrosine phosphatase | ATP [cytoplasm] + H2O [cytoplasm] + L-Tyrosine [extracellular] -> ADP [cytoplasm] + H+ [cytoplasm] + Phosphate [cytoplasm] + L-Tyrosine [cytoplasm] | several | - | - | -
Methanol transport | Methanol [extracellular] <-> Methanol [cytoplasm] | several | - | - | -
BIOTIN_t | ATP [cytoplasm] + Biotin [extracellular] + H2O [cytoplasm] -> ADP [cytoplasm] + Biotin [cytoplasm] + H+ [cytoplasm] + Phosphate [cytoplasm] | several | - | - | -
Zinc (Zn+2) ABC transporter, efflux | ATP [cytoplasm] + Biotin [cytoplasm] + H2O [cytoplasm] -> ADP [cytoplasm] + Biotin [extracellular] + H+ [cytoplasm] + Phosphate [cytoplasm] | several | - | - | -
zinc transport in via permease (no H+) | Biotin [extracellular] -> Biotin [cytoplasm] | several | - | - | -
zinc (Zn+2) transport out via proton antiport | Biotin [cytoplasm] + H+ [extracellular] -> Biotin [extracellular] + H+ [cytoplasm] | several | - | - | -
L-ser transport via ABC system | ATP [cytoplasm] + H2O [cytoplasm] + L-Serine [extracellular] -> ADP [cytoplasm] + H+ [cytoplasm] + Phosphate [cytoplasm] + L-Serine [cytoplasm] | several | - | - | -
L-ser transport out via proton antiport | H+ [extracellular] + L-Serine [cytoplasm] -> H+ [cytoplasm] + L-Serine [extracellular] | several | - | - | -